AGORA2 Actinobacillus pleuropneumoniae serovar 4 str M62: Starch and sucrose metabolism
Organism: Actinobacillus pleuropneumoniae serovar 4 str M62
16 reactions and 11 genes.

1. Amylomaltase (maltotriose), EC 2.4.1.25
   Maltose + maltotriose → D-glucose + Maltotetraose  (cytosol)
   Genes: APPSER4_RS06155
   MetaNetX MNXR94163

2. D Glucose 1 phosphate D glucose 1 phosphate 6 phosphotransferase
   2 D-Glucose 1-phosphate + H+ ⇌ Alpha-D-Glucose 1,6-bisphosphate + D-glucose  (cytosol)
   Genes: WP_005604735.1
   MetaNetX MNXR93696

3. Amylomaltase (maltotetraose), EC 2.4.1.25
   Maltose + Maltotetraose → D-glucose + maltopentaose  (cytosol)
   Genes: APPSER4_RS06155
   MetaNetX MNXR94164

4. Amylomaltase (maltopentaose), EC 2.4.1.25
   Maltose + maltopentaose → D-glucose + Maltohexaose  (cytosol)
   Genes: APPSER4_RS06155
   MetaNetX MNXR94165

5. Amylomaltase (maltohexaose), EC 2.4.1.25
   Maltose + Maltohexaose → D-glucose + maltoheptaose  (cytosol)
   Genes: APPSER4_RS06155
   MetaNetX MNXR94166

6. Maltodextrin phosphorylase (maltoheptaose), EC 2.4.1.1
   maltoheptaose + phosphate ⇌ D-Glucose 1-phosphate + Maltohexaose  (cytosol)
   Genes: APPSER4_RS06115
   MetaNetX MNXR39736

7. 3 phospho D glyceroyl phosphate alpha D glucose 1 phosphate 6 phosphotransferase
   3-Phospho-D-glyceroyl phosphate + D-Glucose 1-phosphate → 3-Phospho-D-glycerate + Alpha-D-Glucose 1,6-bisphosphate  (cytosol)
   Genes: APPSER4_RS05610

8. Maltodextrin phosphorylase (maltopentaose), EC 2.4.1.1
   maltopentaose + phosphate ⇌ D-Glucose 1-phosphate + Maltotetraose  (cytosol)
   Genes: APPSER4_RS06115
   MetaNetX MNXR83380

9. Maltodextrin phosphorylase (maltohexaose), EC 2.4.1.1
   Maltohexaose + phosphate ⇌ D-Glucose 1-phosphate + maltopentaose  (cytosol)
   Genes: APPSER4_RS06115
   MetaNetX MNXR39735

10. beta-glucoside kinase, cellobiose kinase
   ATP + cellobiose → 6-Phospho-beta-D-glucosyl-(1,4)-D-glucose + ADP + H+  (cytosol)
   Genes: APPSER4_RS00705
   MetaNetX MNXR26477

11. beta-fructofuranosidase, EC 3.2.1.26
   H2O + Sucrose 6-phosphate → D-Fructose + D-Glucose 6-phosphate  (cytosol)
   MetaNetX MNXR82862

12. glycogen synthase (ADPGlc), EC 2.4.1.21
   ADP alpha-D-glucoside(2-) → ADP + Glycogen + H+  (cytosol)
   Genes: APPSER4_RS01840
   MetaNetX MNXR80378

13. glycogen phosphorylase
   Glycogen + phosphate → D-Glucose 1-phosphate  (cytosol)
   Genes: APPSER4_RS06115 or (APPSER4_RS01845 or WP_005604987.1 or WP_005603630.1)
   MetaNetX MNXR93939

14. Alpha-Glucosidase, EC 3.2.1.20
   H2O + Maltose → 2 D-glucose  (cytosol)
   Genes: APPSER4_RS11010
   KEGG R00028; MetaNetX MNXR101350

15. maltose-6-phosphate hydrolase, EC 3.2.1.122
   H2O + Maltose 6-phosphate → D-Glucose 6-phosphate + D-glucose  (cytosol)
   MetaNetX MNXR93691

16. UDPglucose Pyrophosphohydrolase, EC 3.6.1.45, 3.6.1.8, 3.6.1.9
   H2O + UDPglucose → D-Glucose 1-phosphate + 2 H+ + UMP  (cytosol)
   Genes: APPSER4_RS03770
   KEGG R00287; MetaNetX MNXR105070

Genes: APPSER4_RS06155, APPSER4_RS00705, APPSER4_RS05610, WP_005604735.1, APPSER4_RS06115, APPSER4_RS01845, WP_005604987.1, WP_005603630.1, APPSER4_RS01840, APPSER4_RS11010, APPSER4_RS03770